Path2Models BMID000000142537: Fatty acid biosynthesis
Organism: Escherichia coli (strain 'clone D i2')
43 reactions and 18 genes.
The model assigns no subsystems; reactions are grouped by the KEGG pathway of their KEGG reaction, so a group may be only a fragment of its pathway. Arrows are two-way because the pipeline did not curate directions.

reaction | equation | compartment | EC | gene rule | PMID
R07765 | H(+) + NADH(2-) + (2E)-Octadecenoyl-[acp] <=> Octadecanoyl-[acyl-carrier protein] + NAD(+) | intracellular | 1.3.1.93 | i02_1589 | -
Hexadecanoyl-[acyl-carrier protein]:malonyl-CoA C-acyltransferase(decarboxylating, oxoacyl- and enoyl-reducing) | H(+) + NADH(2-) + trans-Hexadec-2-enoyl-[acp] <=> NAD(+) + palmitoyl-[acyl-carrier protein] | intracellular | 1.3.1.9, 2.3.1.86 | i02_1589 | -
R07762 | CO(2) + 3-Oxostearoyl-[acp] + holo-[acyl-carrier protein] <=> carboxyacetyl-[acyl-carrier protein] + palmitoyl-[acyl-carrier protein] | intracellular | 2.3.1.179, 2.3.1.199, 2.3.1.41 | i02_1079 or i02_1249 or i02_1082 or i02_2666 | -
Hexadecanoyl-[acyl-carrier protein:malonyl-CoA C-acyltransferase(decarboxylating, oxoacyl- and enoyl-reducing and thioester-hydrolysing) | H(+) + trans-Hexadec-2-enoyl-[acp] + NADPH <=> NADP(+) + palmitoyl-[acyl-carrier protein] | intracellular | 1.3.1.10, 2.3.1.85 | i02_1589 | -
R07763 | H(+) + 3-Oxostearoyl-[acp] + NADPH <=> 3-Hydroxyoctadecanoyl-[acp] + NADP(+) | intracellular | 1.1.1.100 | i02_1080 or i02_1247 | -
R07764 | H2O + (2E)-Octadecenoyl-[acp] <=> 3-Hydroxyoctadecanoyl-[acp] | intracellular | 4.2.1.134 | i02_0200 | -
(3R)-3-Hydroxypalmitoyl-[acyl-carrier-protein]:NADP+ oxidoreductase | H(+) + 3-oxopalmitoyl-[acyl-carrier protein] + NADPH <=> (3R)-3-Hydroxypalmitoyl-[acyl-carrier protein] + NADP(+) | intracellular | 1.1.1.100, 2.3.1.85, 2.3.1.86 | i02_1080 or i02_1247 | -
(3R)-3-Hydroxypalmitoyl-[acyl-carrier-protein] hydro-lyase | H2O + trans-Hexadec-2-enoyl-[acp] <=> (3R)-3-Hydroxypalmitoyl-[acyl-carrier protein] | intracellular | 2.3.1.85, 2.3.1.86, 4.2.1.59, 4.2.1.61 | i02_0200 or i02_0998 | -
(3R)-3-Hydroxytetradecanoyl-[acyl-carrier-protein]:NADP+ oxidoreductase | H(+) + 3-Oxotetradecanoyl-[acp] + NADPH <=> (3R)-3-Hydroxytetradecanoyl-[acyl-carrier protein] + NADP(+) | intracellular | 1.1.1.100, 2.3.1.85, 2.3.1.86 | i02_1080 or i02_1247 | -
(3R)-3-Hydroxypalmitoyl-[acyl-carrier-protein] hydro-lyase | H2O + trans-Tetradec-2-enoyl-[acp] <=> (3R)-3-Hydroxytetradecanoyl-[acyl-carrier protein] | intracellular | 2.3.1.85, 2.3.1.86, 4.2.1.59, 4.2.1.61 | i02_0200 or i02_0998 | -
(3R)-3-Hydroxydodecanoyl-[acyl-carrier-protein]:NADP+ oxidoreductase | H(+) + 3-Oxododecanoyl-[acp] + NADPH <=> (R)-3-Hydroxydodecanoyl-[acp] + NADP(+) | intracellular | 1.1.1.100, 2.3.1.85, 2.3.1.86 | i02_1080 or i02_1247 | -
(3R)-3-Hydroxybutanoyl-[acyl-carrier-protein] hydro-lyase | H2O + trans-Dodec-2-enoyl-[acp] <=> (R)-3-Hydroxydodecanoyl-[acp] | intracellular | 2.3.1.85, 2.3.1.86, 4.2.1.58, 4.2.1.59, 4.2.1.60, 4.2.1.61 | i02_0200 or i02_0998 | -
(3R)-3-Hydroxydecanoyl-[acyl-carrier-protein]:NADP+ oxidoreductase | H(+) + 3-Oxodecanoyl-[acp] + NADPH <=> (3R)-3-Hydroxydecanoyl-[acyl-carrier protein] + NADP(+) | intracellular | 1.1.1.100, 2.3.1.85, 2.3.1.86 | i02_1080 or i02_1247 | -
(3R)-3-Hydroxybutanoyl-[acyl-carrier-protein] hydro-lyase | H2O + trans-Dec-2-enoyl-[acp] <=> (3R)-3-Hydroxydecanoyl-[acyl-carrier protein] | intracellular | 2.3.1.85, 2.3.1.86, 4.2.1.58, 4.2.1.59, 4.2.1.60, 4.2.1.61 | i02_0200 or i02_0998 | -
(3R)-3-Hydroxyoctanoyl-[acyl-carrier-protein]:NADP+ oxidoreductase | H(+) + 3-Oxooctanoyl-[acp] + NADPH <=> (3R)-3-Hydroxyoctanoyl-[acyl-carrier protein] + NADP(+) | intracellular | 1.1.1.100, 2.3.1.85, 2.3.1.86 | i02_1080 or i02_1247 | -
(3R)-3-Hydroxybutanoyl-[acyl-carrier-protein] hydro-lyase | H2O + trans-Oct-2-enoyl-[acp] <=> (3R)-3-Hydroxyoctanoyl-[acyl-carrier protein] | intracellular | 2.3.1.85, 2.3.1.86, 4.2.1.58, 4.2.1.59, 4.2.1.61 | i02_0200 or i02_0998 | -
(3R)-3-Hydroxyhexanoyl-[acyl-carrier-protein]:NADP+ oxidoreductase | H(+) + 3-Oxohexanoyl-[acp] + NADPH <=> (R)-3-Hydroxyhexanoyl-[acp] + NADP(+) | intracellular | 1.1.1.100, 2.3.1.85, 2.3.1.86 | i02_1080 or i02_1247 | -
(3R)-3-Hydroxybutanoyl-[acyl-carrier-protein] hydro-lyase | H2O + trans-Hex-2-enoyl-[acp] <=> (R)-3-Hydroxyhexanoyl-[acp] | intracellular | 2.3.1.85, 2.3.1.86, 4.2.1.58, 4.2.1.59 | i02_0200 or i02_0998 | -
(3R)-3-Hydroxybutanoyl-[acyl-carrier protein]:NADP+ oxidoreductase | H(+) + acetoacetyl-[acyl-carrier protein] + NADPH <=> NADP(+) + (3R)-3-Hydroxybutanoyl-[acyl-carrier protein] | intracellular | 1.1.1.100, 2.3.1.85, 2.3.1.86 | i02_1080 or i02_1247 | -
(3R)-3-Hydroxybutanoyl-[acyl-carrier-protein] hydro-lyase | H2O + But-2-enoyl-[acyl-carrier protein] <=> (3R)-3-Hydroxybutanoyl-[acyl-carrier protein] | intracellular | 4.2.1.58, 4.2.1.59 | i02_0200 or i02_0998 | -
Tetradecanoyl-[acyl-carrier protein]:malonyl-CoA C-acyltransferase(decarboxylating, oxoacyl- and enoyl-reducing and thioester-hydrolysing) | H(+) + trans-Tetradec-2-enoyl-[acp] + NADPH <=> NADP(+) + myristoyl-[acyl-carrier protein] | intracellular | 1.3.1.10, 2.3.1.85 | i02_1589 | -
Tetradecanoyl-[acyl-carrier protein]:malonyl-[acyl-carrier-protein] C-acyltransferase (decarboxylating) | CO(2) + 3-oxopalmitoyl-[acyl-carrier protein] + holo-[acyl-carrier protein] <=> carboxyacetyl-[acyl-carrier protein] + myristoyl-[acyl-carrier protein] | intracellular | 2.3.1.179, 2.3.1.180, 2.3.1.41, 2.3.1.85, 2.3.1.86 | i02_1079 or i02_1249 or i02_1082 or i02_2666 | -
Acyl-[acyl-carrier-protein]:malonyl-[acyl-carrier-protein] C-acyltransferase (decarboxylating) | acetyl-[acyl-carrier protein] + carboxyacetyl-[acyl-carrier protein] <=> acetoacetyl-[acyl-carrier protein] + CO(2) + holo-[acyl-carrier protein] | intracellular | 2.3.1.179, 2.3.1.180, 2.3.1.41, 2.3.1.85, 2.3.1.86 | i02_1245 or i02_1519 or i02_1082 or i02_2666 or i02_1079 or i02_1249 | -
acetyl-CoA:[acyl-carrier-protein] S-acetyltransferase | CoA + acetyl-[acyl-carrier protein] <=> acetyl-CoA(4-) + holo-[acyl-carrier protein] | intracellular | 2.3.1.179, 2.3.1.180, 2.3.1.38, 2.3.1.41, 2.3.1.85, 2.3.1.86 | i02_1245 or i02_1519 | -
dodecanoyl-[acyl-carrier-protein]:malonyl-[acyl-carrier-protein] C-acyltransferase (decarboxylating) | CO(2) + 3-Oxotetradecanoyl-[acp] + holo-[acyl-carrier protein] <=> carboxyacetyl-[acyl-carrier protein] + a dodecanoyl-[acp] | intracellular | 2.3.1.179, 2.3.1.180, 2.3.1.41, 2.3.1.85, 2.3.1.86 | i02_1079 or i02_1249 or i02_1082 or i02_2666 | -
Dodecanoyl-[acyl-carrier protein]:malonyl-CoA C-acyltransferase(decarboxylating, oxoacyl- and enoyl-reducing) | H(+) + NADH(2-) + trans-Dodec-2-enoyl-[acp] <=> a dodecanoyl-[acp] + NAD(+) | intracellular | 1.3.1.9, 2.3.1.86 | i02_1589 | -
Dodecanoyl-[acyl-carrier protein]: malonyl-CoA C-acyltransferase(decarboxylating, oxoacyl- and enoyl-reducing and thioester-hydrolysing) | H(+) + trans-Dodec-2-enoyl-[acp] + NADPH <=> NADP(+) + a dodecanoyl-[acp] | intracellular | 1.3.1.10, 2.3.1.85 | i02_1589 | -
Decanoyl-[acyl-carrier protein]:malonyl-CoA C-acyltransferase(decarboxylating, oxoacyl- and enoyl-reducing and thioester-hydrolysing) | H(+) + trans-Dec-2-enoyl-[acp] + NADPH <=> decanoyl-[acyl-carrier protein] + NADP(+) | intracellular | 1.3.1.10, 2.3.1.85 | i02_1589 | -
Decanoyl-[acyl-carrier protein]:malonyl-[acyl-carrier-protein] C-acyltransferase (decarboxylating) | CO(2) + 3-Oxododecanoyl-[acp] + holo-[acyl-carrier protein] <=> decanoyl-[acyl-carrier protein] + carboxyacetyl-[acyl-carrier protein] | intracellular | 2.3.1.179, 2.3.1.180, 2.3.1.41, 2.3.1.85, 2.3.1.86 | i02_1079 or i02_1249 or i02_1082 or i02_2666 | -
Decanoyl-[acyl-carrier protein]:malonyl-CoA C-acyltransferase(decarboxylating, oxoacyl- and enoyl-reducing) | H(+) + NADH(2-) + trans-Dec-2-enoyl-[acp] <=> decanoyl-[acyl-carrier protein] + NAD(+) | intracellular | 1.3.1.9, 2.3.1.86 | i02_1589 | -
Tetradecanoyl-[acyl-carrier protein]:malonyl-CoA C-acyltransferase(decarboxylating, oxoacyl- and enoyl-reducing) | H(+) + NADH(2-) + trans-Tetradec-2-enoyl-[acp] <=> myristoyl-[acyl-carrier protein] + NAD(+) | intracellular | 1.3.1.9, 2.3.1.86 | i02_1589 | -
Octanoyl-[acyl-carrier protein]:malonyl-CoA C-acyltransferase(decarboxylating, oxoacyl- and enoyl-reducing) | H(+) + NADH(2-) + trans-Oct-2-enoyl-[acp] <=> NAD(+) + octanoyl-[acyl-carrier protein] | intracellular | 1.3.1.9, 2.3.1.86 | i02_1589 | -
Hexanoyl-[acyl-carrier protein]:malonyl-CoA C-acyltransferase(decarboxylating, oxoacyl- and enoyl-reducing) | H(+) + NADH(2-) + trans-Hex-2-enoyl-[acp] <=> Hexanoyl-[acp] + NAD(+) | intracellular | 1.3.1.9, 2.3.1.86 | i02_1589 | -
hexanoyl-[acyl-carrier protein]:malonyl-[acyl-carrier-protein] C-acyltransferase (decarboxylating) | CO(2) + 3-Oxooctanoyl-[acp] + holo-[acyl-carrier protein] <=> carboxyacetyl-[acyl-carrier protein] + Hexanoyl-[acp] | intracellular | 2.3.1.179, 2.3.1.180, 2.3.1.41, 2.3.1.85, 2.3.1.86 | i02_1079 or i02_1249 or i02_1082 or i02_2666 | -
Hexanoyl-[acyl-carrier protein]:oxoacyl- and enoyl-reducing and thioester-hydrolysing) | H(+) + trans-Hex-2-enoyl-[acp] + NADPH <=> Hexanoyl-[acp] + NADP(+) | intracellular | 1.3.1.10, 2.3.1.85 | i02_1589 | -
Octanoyl-[acyl-carrier protein]:malonyl-CoA C-acyltransferase(decarboxylating, oxoacyl- and enoyl-reducing and thioester-hydrolysing) | H(+) + trans-Oct-2-enoyl-[acp] + NADPH <=> NADP(+) + octanoyl-[acyl-carrier protein] | intracellular | 1.3.1.10, 2.3.1.85 | i02_1589 | -
Butyryl-[acyl-carrier protein]:malonyl-CoA C-acyltransferase(decarboxylating, oxoacyl- and enoyl-reducing and thioester-hydrolysing) | H(+) + But-2-enoyl-[acyl-carrier protein] + NADPH <=> Butyryl-[acp] + NADP(+) | intracellular | 1.3.1.10 | i02_1589 | -
butyryl-[acyl-carrier protein]:malonyl-[acyl-carrier-protein] C-acyltransferase (decarboxylating) | CO(2) + 3-Oxohexanoyl-[acp] + holo-[acyl-carrier protein] <=> carboxyacetyl-[acyl-carrier protein] + Butyryl-[acp] | intracellular | 2.3.1.179, 2.3.1.180, 2.3.1.41, 2.3.1.85, 2.3.1.86 | i02_1079 or i02_1249 or i02_1082 or i02_2666 | -
Butyryl-[acyl-carrier protein]:malonyl-CoA C-acyltransferase(decarboxylating, oxoacyl- and enoyl-reducing) | H(+) + NADH(2-) + But-2-enoyl-[acyl-carrier protein] <=> Butyryl-[acp] + NAD(+) | intracellular | 1.3.1.9, 2.3.1.86 | i02_1589 | -
Octanoyl-[acyl-carrier protein]:malonyl-[acyl-carrier-protein] C-acyltransferase (decarboxylating) | CO(2) + 3-Oxodecanoyl-[acp] + holo-[acyl-carrier protein] <=> carboxyacetyl-[acyl-carrier protein] + octanoyl-[acyl-carrier protein] | intracellular | 2.3.1.179, 2.3.1.180, 2.3.1.41, 2.3.1.85, 2.3.1.86 | i02_1079 or i02_1249 or i02_1082 or i02_2666 | -
Malonyl-CoA:[acyl-carrier-protein] S-malonyltransferase | CoA + carboxyacetyl-[acyl-carrier protein] <=> malonyl-CoA(5-) + holo-[acyl-carrier protein] | intracellular | 2.3.1.0, 2.3.1.39, 2.3.1.85, 2.3.1.86 | i02_1246 or i02_2273 | -
Acetyl-CoA:carbon-dioxide ligase (ADP-forming) | H(+) + malonyl-CoA(5-) + ADP + phosphate <=> acetyl-CoA(4-) + ATP + bicarbonate | intracellular | 6.4.1.2 | i02_0205 or i02_2658 or i02_3693 or i02_3694 | -
Palmitate:CoA ligase (AMP-forming) | diphosphate(3-) + AMP + palmitoyl-CoA <=> palmitate + CoA + ATP | intracellular | 6.2.1.12, 6.2.1.3 | i02_2029 | -

Genes: i02_1589, i02_0200, i02_1079, i02_1249, i02_1082, i02_2666, i02_1080, i02_1247, i02_1245, i02_1519, i02_0998, i02_1246, i02_2273, i02_2029, i02_0205, i02_2658, i02_3693, i02_3694